De Novo Triacylglycerol Biosynthesis TG(i-21:0/i-12:0/i-16:0) (SMP0104117, PW105157)

Organism: Mus musculus
Category: Metabolic

Summary
A triglyceride (TG, triacylglycerol, TAG, or triacylglyceride) is an ester derived from glycerol and three fatty acids. Triglycerides are the main constituents of body fat in humans and other animals, as well as vegetable fat. They are also present in the blood to enable the bidirectional transference of adipose fat and blood glucose from the liver, and are a major component of human skin oils (Wikipedia). De novo biosynthesis of triglycerides is also known as the phosphatidic acid pathway, and it is mainly associated with the liver and adipose tissue. All membrane-localized enzymes are coloured dark green in the image. First, dihydroxyacetone phosphate (or glycerone phosphate) from glycolysis is used by the cytosolic enzyme glycerol-3-phosphate dehydrogenase [NAD(+)] to synthesize sn-glycerol 3-phosphate. Second, the mitochondrial outer membrane enzyme glycerol-3-phosphate acyltransferase esterifies an acyl-group to the sn-1 position of sn-glycerol 3-phosphate to form 1-acyl-sn-glycerol 3-phosphate (lysophosphatidic acid or LPA). The next three steps are localized to the endoplasmic reticulum membrane. The enzyme 1-acyl-sn-glycerol-3-phosphate acyltransferase converts LPA into phosphatidic acid (1,2-diacyl-sn-glycerol 3-phosphate) by esterifying an acyl-group to the sn-2 position of the glycerol backbone. Next, magnesium-dependent phosphatidate phosphatase catalyzes the conversion of phosphatidic acid into diacylglycerol. Last, the enzyme diacylglycerol O-acyltransferase synthesizes triacylglycerol from diacylglycerol and a fatty acyl-CoA.

Proteins
Diacylglycerol O-acyltransferase 1 (Dgat1, Q9Z2A7); Glycerol-3-phosphate acyltransferase 1, mitochondrial (Gpam, Q61586); Phosphatidate phosphatase LPIN1 (Lpin1, Q91ZP3); 1-acyl-sn-glycerol-3-phosphate acyltransferase beta (Agpat2, Q8K3K7); Glycerol-3-phosphate dehydrogenase [NAD(+)], cytoplasmic (Gpd1, P13707)

Metabolites
Coenzyme A; DG(i-21:0/i-12:0/0:0); Dihydroxyacetone phosphate; Glycerol 3-phosphate; Hydrogen Ion; Isododecanoyl-CoA; Isoheneicosanoyl-CoA; Isohexadecanoyl-CoA; LPA(i-21:0/0:0); NAD; NADH; PA(i-21:0/i-12:0); Phosphate; TG(i-21:0/i-12:0/i-16:0); Water

Reactions
1. NADH + Dihydroxyacetone phosphate + Hydrogen Ion => NAD + Glycerol 3-phosphate; catalyst: Glycerol-3-phosphate dehydrogenase [NAD(+)], cytoplasmic (Gpd1)
2. Isoheneicosanoyl-CoA + Glycerol 3-phosphate => Coenzyme A + LPA(i-21:0/0:0); catalyst: Glycerol-3-phosphate acyltransferase 1, mitochondrial (Gpam)
3. Transport: LPA(i-21:0/0:0) [Mitochondrial Outer Membrane] => LPA(i-21:0/0:0) [Endoplasmic Reticulum Membrane]
4. Isododecanoyl-CoA + LPA(i-21:0/0:0) => Coenzyme A + PA(i-21:0/i-12:0); catalyst: 1-acyl-sn-glycerol-3-phosphate acyltransferase beta (Agpat2)
5. Water + PA(i-21:0/i-12:0) => DG(i-21:0/i-12:0/0:0) + Phosphate; catalyst: Phosphatidate phosphatase LPIN1 (Lpin1)
6. Isohexadecanoyl-CoA + DG(i-21:0/i-12:0/0:0) => Coenzyme A + TG(i-21:0/i-12:0/i-16:0); catalyst: Diacylglycerol O-acyltransferase 1 (Dgat1)

Linked pathways
Glycolysis via Dihydroxyacetone phosphate